L-isoleucine degradation II in Stanieria cyanosphaera
Subsystem of Stanieria-Cyanosphaera (paromita98/RECONSTRUCTION-OF-GENOME-SCALE-METABOLIC-MODEL), a genome-scale metabolic model of Stanieria cyanosphaera. It holds 21 reactions and 4 genes.

1. Ethanol:NAD+ oxidoreductase, EC 1.1.1.1
   NAD + Ethanol ⇌ H+ + NADH + Acetaldehyde  (cytosol)
   Genes: NC_019748_1_3754520_3757081 or NC_019748_1_3991164_3990058

2. Glycerol:NAD+ oxidoreductase, EC 1.1.1.1
   NAD + Glycerol ⇌ H+ + NADH + D-Glyceraldehyde  (cytosol)
   Genes: NC_019748_1_3754520_3757081 or NC_019748_1_3991164_3990058 or NC_019748_1_95174_94347

3. L-Leucine:2-oxoglutarate aminotransferase, EC 2.6.1.42
   2-Oxoglutarate + L-Leucine ⇌ L-Glutamate + 4MOP  (cytosol)
   Genes: NC_019748_1_2667299_2668189

4. L-Valine:2-oxoglutarate aminotransferase, EC 2.6.1.42
   2-Oxoglutarate + L-Valine ⇌ L-Glutamate + 3-Methyl-2-oxobutanoate  (cytosol)
   Genes: NC_019748_1_2667299_2668189

5. L-Isoleucine:2-oxoglutarate aminotransferase, EC 2.6.1.42
   2-Oxoglutarate + L-Isoleucine ⇌ L-Glutamate + 3MOP  (cytosol)
   Genes: NC_019748_1_2667299_2668189

6. (3S)-3-Methyl-2-oxopentanoate carboxy-lyase, EC 4.1.1.72
   H+ + 3MOP → CO2 + 2-Methylbutanal  (cytosol)

7. Retinol:NAD+ oxidoreductase, EC 1.1.1.1
   NAD + Retinol ⇌ H+ + NADH + Retinal  (cytosol)
   Genes: NC_019748_1_3754520_3757081 or NC_019748_1_3991164_3990058

8. Propane-1,3-diol:NAD+ 1-oxidoreductase, EC 1.1.1.1
   H+ + NADH + Propanal ⇌ NAD + Optal  (cytosol)
   Genes: NC_019748_1_3754520_3757081 or NC_019748_1_3991164_3990058

9. Phenylethylalcohol:NAD+ oxidoreductase, EC 1.1.1.1
   NAD + 2-phenylethanol ⇌ H+ + NADH + alpha-Tolualdehyde  (cytosol)
   Genes: NC_019748_1_3754520_3757081 or NC_019748_1_3991164_3990058

10. 4-Hydroxyphenylethanol:NAD+ oxidoreductase, EC 1.1.1.1
   NAD + Tyrosol ⇌ H+ + NADH + 4-Hydroxyphenylacetaldehyde  (cytosol)
   Genes: NC_019748_1_3754520_3757081 or NC_019748_1_3991164_3990058

11. rxn03282, EC 1.1.1.1
   NAD + 5beta-Cholestane-3alpha,7alpha,26-triol ⇌ H+ + NADH + 3alpha,7alpha-Dihydroxy-5beta-cholestan-26-al  (cytosol)
   Genes: NC_019748_1_3754520_3757081 or NC_019748_1_3991164_3990058

12. 3,4-Dihydroxyphenylethyleneglycol:NAD+ oxidoreductase, EC 1.1.1.1
   NAD + 3,4-Dihydroxyphenylethyleneglycol ⇌ H+ + NADH + 3,4-Dihydroxymandelaldehyde  (cytosol)
   Genes: NC_019748_1_3754520_3757081 or NC_019748_1_3991164_3990058

13. 3-Methylbutanol:NAD(P) oxidoreductase, EC 1.1.1.1
   NAD + Isoamyl alcohol ⇌ H+ + NADH + 3-Methylbutanal  (cytosol)
   Genes: NC_019748_1_3754520_3757081 or NC_019748_1_3991164_3990058

14. 1-hydroxymethylnaphthalene:NAD+ oxidoreductase, EC 1.1.1.1
   NAD + 1-Naphthalenemethanol ⇌ H+ + NADH + 1-Naphthaldehyde  (cytosol)
   Genes: NC_019748_1_3754520_3757081 or NC_019748_1_3991164_3990058

15. (2-naphthyl)methanol:NAD+ oxidoreductase, EC 1.1.1.1
   NAD + (2-Naphthyl)methanol ⇌ H+ + NADH + 2-Naphthaldehyde  (cytosol)
   Genes: NC_019748_1_3754520_3757081 or NC_019748_1_3991164_3990058

16. Trichloroethanol:NAD+ oxidoreductase, EC 1.1.1.1
   H+ + NADH + Chloral hydrate → H2O + NAD + Trichloroethanol  (cytosol)
   Genes: NC_019748_1_3754520_3757081 or NC_019748_1_3991164_3990058

17. alcophosphamide:NAD+ oxidoreductase, EC 1.1.1.1
   H+ + NADH + Aldophosphamide ⇌ NAD + Alcophosphamide  (cytosol)
   Genes: NC_019748_1_3754520_3757081 or NC_019748_1_3991164_3990058

18. 2-phenyl-1,3-propanediol monocarbamate:NAD+ oxidoreductase, EC 1.1.1.1
   NAD + 2-Phenyl-1,3-propanediol monocarbamate ⇌ H+ + NADH + 3-Carbamoyl-2-phenylpropionaldehyde  (cytosol)
   Genes: NC_019748_1_3754520_3757081 or NC_019748_1_3991164_3990058

19. 4-hydroxy-5-phenyltetrahydro-1,3-oxazin-2-one:NAD+ oxidoreductase, EC 1.1.1.1
   NAD + 4-Hydroxy-5-phenyltetrahydro-1,3-oxazin-2-one ⇌ H+ + NADH + 5-Phenyl-1,3-oxazinane-2,4-dione  (cytosol)
   Genes: NC_019748_1_3754520_3757081 or NC_019748_1_3991164_3990058

20. trans-3-Chloro-2-propene-1-ol:NAD+ oxidoreductase, EC 1.1.1.1
   NAD + trans-3-Chloro-2-propene-1-ol ⇌ H+ + NADH + 3-Chloroallyl aldehyde  (cytosol)
   Genes: NC_019748_1_3754520_3757081 or NC_019748_1_3991164_3990058

21. cis-3-Chloro-2-propene-1-ol:NAD+ oxidoreductase, EC 1.1.1.1
   NAD + cis-3-Chloro-2-propene-1-ol ⇌ H+ + NADH + cis-3-Chloroallyl aldehyde  (cytosol)
   Genes: NC_019748_1_3754520_3757081 or NC_019748_1_3991164_3990058